Starch and sucrose metabolism in Lactobacillus helveticus
Subsystem of Lactobacillus helveticus strain KLDS1.8701 (Tjmoutinho/Lactobacillus), a genome-scale metabolic model of Lactobacillus helveticus. It holds 5 reactions and 4 genes.
The model file names no subsystems; reactions are grouped by the subsystem or pathway that their identifiers have in BiGG, VMH, KEGG or MetaCyc, so a group may be only a fragment of its pathway.

- H2O + Maltose -> 2 D-Glucose in the cytosol. maltose glucohydrolase (EC 3.2.1.20), encoded by 1587_._22_._peg_._383.
- ATP + Glucose-1-phosphate <-> PPi + ADPglucose in the cytosol. ATP:alpha-D-glucose-1-phosphate adenylyltransferase (EC 2.7.7.27), encoded by 1587_._22_._peg_._1891.
- H2O + CELB -> 2 beta-D-Glucose in the cytosol. cellobiose glucohydrolase (EC 3.2.1.21), encoded by 1587_._22_._peg_._1602.
- H+ + Glucose-1-phosphate + 1,3-Bisphospho-D-glycerate <-> 3-Phosphoglycerate + alpha-D-glucose-1,6-biphosphate in the cytosol. 3-phospho-D-glyceroyl-phosphate:alpha-D-glucose-1-phosphate 6-phosphotransferase (EC 2.7.1.106), encoded by 1587_._22_._peg_._1503.
- H2O + CELB -> 2 D-Glucose in the cytosol. cellobiose glucohydrolase (EC 3.2.1.21, 3.2.1.74), encoded by 1587_._22_._peg_._1602.